One subsystem of AGORA2 Streptococcus mutans N29, a genome-scale metabolic model of Streptococcus mutans N29, version 2.01: 9 reactions and 16 genes.

1. 2-Hydroxybutyrate:NAD+ Oxidoreductase, EC 1.1.1.27
   2-Hydroxybutyrate + NAD+ <=> 2-Oxobutanoate + H+ + NADH  (cytosol)
   Genes: I6L88_RS03870 or SMU56_RS05710

2. 2-Oxobutanoate formate lyase, EC 2.3.1.54
   2-Oxobutanoate + CoA => Formate + Propanoyl-CoA  (cytosol)
   Genes: SMU56_RS06480 or SMU56_RS03100

3. Phosphate acetyltransferase, EC 2.3.1.8
   phosphate + Propanoyl-CoA => CoA + Propanoyl phosphate  (cytosol)
   Genes: SMU56_RS03795 or WP_002265025.1

4. Propionate kinase, EC 2.7.2.1
   ADP + Propanoyl phosphate <=> ATP + Propionate  (cytosol)
   Genes: WP_002281681.1 or SMU56_RS02890 or SMU56_RS00635 or WP_002274189.1

5. S 2 Methyl 3 oxopropanoyl CoA pyruvate carboxyltransferase
   (S)-methylmalonyl-CoA(5-) + Pyruvate <=> Oxaloacetate + Propanoyl-CoA  (cytosol)
   Genes: SMU56_RS02025 or WP_002271922.1

6. Malonyl CoA pyruvate carboxytransferase
   Malonyl-CoA + Pyruvate <=> Acetyl-CoA + Oxaloacetate  (cytosol)
   Genes: WP_002271922.1 or SMU56_RS02025

7. Acetoacetyl Coenzyme A:Acetate Coa-Transferase, EC 6.2.1.16
   Acetoacetate + ATP + CoA => Acetoacetyl-CoA + AMP + Diphosphate  (cytosol)
   Genes: unknown gene and SMU56_RS01090

8. ATP:branched-chain-fatty-acid 1-phosphotransferase
   ATP + H+ + Isobutyrate, 2-Methylpropanoate <=> 2-Methylpropanoyl phosphate + ADP  (cytosol)
   Genes: WP_002281029.1

9. 3-Oxopropanoate:NADP+ oxidoreductase (decarboxylating, CoA-acetylating)
   CoA + 3-oxopropanoate + NADP+ <=> H+ + Malonyl-CoA + NADPH  (cytosol)
   Genes: WP_002264294.1 or SMU56_RS07750

Genes: I6L88_RS03870, SMU56_RS05710, SMU56_RS01090, WP_002281029.1, WP_002271922.1, SMU56_RS02025, WP_002264294.1, SMU56_RS07750, SMU56_RS06480, SMU56_RS03100, WP_002281681.1, SMU56_RS02890, SMU56_RS00635, WP_002274189.1, SMU56_RS03795, WP_002265025.1

Subsystem: Propanoate metabolism